# Carbon metabolism - Azospira restricta
KEGG pathway ares01200
Organism: Azospira restricta (Prokaryotes > Bacteria > Betaproteobacteria > Azospira)
Derived from the reference map by orthology, which does not show that the pathway is active here.
Class: Pathway map

Carbon metabolism is the most basic aspect of life. This map presents an overall view of central carbon metabolism, where the number of carbons is shown for each compound denoted by a circle, excluding a cofactor (CoA, CoM, THF, or THMPT) that is replaced by an asterisk. The map contains carbon utilization pathways of glycolysis (map00010), pentose phosphate pathway (map00030), and citrate cycle (map00020), and six known carbon fixation pathways (map00710 and map00720) as well as some pathways of methane metabolism (map00680). The six carbon fixation pathways are: (1) reductive pentose phosphate cycle (Calvin cycle) in plants and cyanobacteria that perform oxygenic photosynthesis, (2) reductive citrate cycle in photosynthetic green sulfur bacteria and some chemolithoautotrophs, (3) 3-hydroxypropionate bi-cycle in photosynthetic green nonsulfur bacteria, two variants of 4-hydroxybutyrate pathways in Crenarchaeota called (4) hydroxypropionate-hydroxybutyrate cycle and (5) dicarboxylate-hydroxybutyrate cycle, and (6) reductive acetyl-CoA pathway in methanogenic bacteria.

Citrate cycle (TCA cycle, Krebs cycle) (module M00009, complete in this genome):
1) Acetyl-CoA + Oxaloacetate <=> Citrate. Citrate + CoA <=> Acetyl-CoA + H2O + Oxaloacetate (R00351, EC 2.3.3.1). Catalysed by citrate synthase: IWH25_05285, gltA (IWH25_14920).
2) Citrate => Isocitrate. Citrate <=> cis-Aconitate + H2O (R01325, EC 4.2.1.3). Catalysed by aconitate hydratase 2 / 2-methylisocitrate dehydratase: IWH25_10615. Then: Isocitrate <=> cis-Aconitate + H2O (R01900, EC 4.2.1.3). Catalysed by aconitate hydratase 2 / 2-methylisocitrate dehydratase: IWH25_10615. Alternatively: Citrate <=> Isocitrate (R01324, EC 4.2.1.3). Catalysed by aconitate hydratase 2 / 2-methylisocitrate dehydratase: IWH25_10615.
3) Isocitrate => 2-Oxoglutarate. Isocitrate + NADP+ <=> Oxalosuccinate + NADPH + H+ (R01899, EC 1.1.1.42). Catalysed by isocitrate dehydrogenase: icd (IWH25_17445), IWH25_17455. Then: Oxalosuccinate <=> 2-Oxoglutarate + CO2 (R00268, EC 1.1.1.42). Catalysed by isocitrate dehydrogenase: icd, IWH25_17455. Alternatively: Isocitrate + NADP+ <=> 2-Oxoglutarate + CO2 + NADPH + H+ (R00267, EC 1.1.1.42). Catalysed by isocitrate dehydrogenase: icd, IWH25_17455.
4) 2-Oxoglutarate + Enzyme N6-(lipoyl)lysine => [Dihydrolipoyllysine-residue succinyltransferase] S-succinyldihydrolipoyllysine. 2-Oxoglutarate + Thiamin diphosphate <=> 3-Carboxy-1-hydroxypropyl-ThPP + CO2 (R00621, EC 1.2.4.2). Catalysed by 2-oxoglutarate dehydrogenase E1 component: IWH25_14915. Then: 3-Carboxy-1-hydroxypropyl-ThPP + Enzyme N6-(lipoyl)lysine <=> [Dihydrolipoyllysine-residue succinyltransferase] S-succinyldihydrolipoyllysine + Thiamin diphosphate (R03316, EC 1.2.4.2). Catalysed by 2-oxoglutarate dehydrogenase E1 component: IWH25_14915. Alternatively: 2-Oxoglutarate + Enzyme N6-(lipoyl)lysine <=> [Dihydrolipoyllysine-residue succinyltransferase] S-succinyldihydrolipoyllysine + CO2 (R01700, EC 1.2.4.2). Catalysed by 2-oxoglutarate dehydrogenase E1 component: IWH25_14915.
5) [Dihydrolipoyllysine-residue succinyltransferase] S-succinyldihydrolipoyllysine => Succinyl-CoA + Enzyme N6-(dihydrolipoyl)lysine. Succinyl-CoA + Enzyme N6-(dihydrolipoyl)lysine <=> CoA + [Dihydrolipoyllysine-residue succinyltransferase] S-succinyldihydrolipoyllysine (R02570, EC 2.3.1.61). Catalysed by 2-oxoglutarate dehydrogenase E2 component (dihydrolipoamide succinyltransferase): odhB (IWH25_14910).
6) Enzyme N6-(dihydrolipoyl)lysine => Enzyme N6-(lipoyl)lysine. Enzyme N6-(dihydrolipoyl)lysine + NAD+ <=> Enzyme N6-(lipoyl)lysine + NADH + H+ (R07618, EC 1.8.1.4). Catalysed by dihydrolipoyl dehydrogenase: lpdA (IWH25_00035), lpdA (IWH25_14905).
7) Succinyl-CoA <=> Succinate. ATP + Succinate + CoA <=> ADP + Orthophosphate + Succinyl-CoA (R00405, EC 6.2.1.5). Catalysed by succinyl-CoA synthetase alpha subunit: sucD (IWH25_18130); succinyl-CoA synthetase beta subunit: sucC (IWH25_18135).
8) Succinate <=> Fumarate. Quinone + Succinate <=> Hydroquinone + Fumarate (R02164, EC 1.3.5.1). Catalysed by succinate dehydrogenase flavoprotein subunit: sdhA (IWH25_14935); succinate dehydrogenase iron-sulfur subunit: IWH25_14930; succinate dehydrogenase cytochrome b subunit: sdhC (IWH25_14945); succinate dehydrogenase membrane anchor subunit: sdhD (IWH25_14940).
9) Fumarate <=> (S)-Malate. (S)-Malate <=> Fumarate + H2O (R01082, EC 4.2.1.2). Catalysed by fumarate hydratase, class I: IWH25_11360; fumarate hydratase, class II: fumC (IWH25_14685).
10) (S)-Malate <=> Oxaloacetate. (S)-Malate + NAD+ <=> Oxaloacetate + NADH + H+ (R00342, EC 1.1.1.37). Catalysed by malate dehydrogenase: IWH25_14955.

Glycolysis, core module involving three-carbon compounds (module M00002, complete in this genome):
1) Glycerone phosphate <=> D-Glyceraldehyde 3-phosphate. D-Glyceraldehyde 3-phosphate <=> Glycerone phosphate (R01015, EC 5.3.1.1). Catalysed by triosephosphate isomerase (TIM): IWH25_16025.
2) D-Glyceraldehyde 3-phosphate <=> 3-Phospho-D-glyceroyl phosphate. D-Glyceraldehyde 3-phosphate + Orthophosphate + NAD+ <=> 3-Phospho-D-glyceroyl phosphate + NADH + H+ (R01061, EC 1.2.1.12). Catalysed by glyceraldehyde 3-phosphate dehydrogenase (phosphorylating): gap (IWH25_00240).
3) 3-Phospho-D-glyceroyl phosphate <=> 3-Phospho-D-glycerate. ATP + 3-Phospho-D-glycerate <=> ADP + 3-Phospho-D-glyceroyl phosphate (R01512, EC 2.7.2.3). Catalysed by phosphoglycerate kinase: IWH25_00250.
4) 3-Phospho-D-glycerate <=> 2-Phospho-D-glycerate. 2-Phospho-D-glycerate <=> 3-Phospho-D-glycerate (R01518, EC 5.4.2.11, 5.4.2.12). Catalysed by 2,3-bisphosphoglycerate-independent phosphoglycerate mutase: IWH25_06385; 2,3-bisphosphoglycerate-dependent phosphoglycerate mutase: IWH25_06940.
5) 2-Phospho-D-glycerate <=> Phosphoenolpyruvate. 2-Phospho-D-glycerate <=> Phosphoenolpyruvate + H2O (R00658, EC 4.2.1.11). Catalysed by enolase 1/2/3: eno (IWH25_14415).
6) Phosphoenolpyruvate => Pyruvate. ATP + Pyruvate <=> ADP + Phosphoenolpyruvate (R00200, EC 2.7.1.40). Catalysed by pyruvate kinase: pyk (IWH25_00285).

Glyoxylate cycle (module M00012, complete in this genome):
1) Acetyl-CoA + Oxaloacetate <=> Citrate. Reaction R00351 (IWH25_05285, gltA), as in step 1 of module M00009.
2) Citrate => cis-Aconitate. Reaction R01325 (IWH25_10615), as in step 2 of module M00009.
3) cis-Aconitate => Isocitrate. Reaction R01900 (IWH25_10615), as in step 2 of module M00009.
4) Isocitrate => Glyoxylate. Isocitrate <=> Succinate + Glyoxylate (R00479, EC 4.1.3.1). Catalysed by isocitrate/methylisocitrate lyase: aceA (IWH25_17335).
5) Acetyl-CoA + Glyoxylate <=> (S)-Malate. (S)-Malate + CoA <=> Acetyl-CoA + H2O + Glyoxylate (R00472, EC 2.3.3.9). Catalysed by malate synthase: IWH25_17355.
6) (S)-Malate <=> Oxaloacetate. Reaction R00342 (IWH25_14955), as in step 10 of module M00009.

Glycine cleavage system (module M00621, complete in this genome):
1) Glycine + Lipoylprotein <=> [Protein]-S8-aminomethyldihydrolipoyllysine + CO2 (R03425, EC 1.4.4.2). Catalysed by glycine cleavage system P protein (glycine dehydrogenase): gcvP (IWH25_12970).
2) [Protein]-S8-aminomethyldihydrolipoyllysine + Tetrahydrofolate <=> Dihydrolipoylprotein + 5,10-Methylenetetrahydrofolate + Ammonia (R04125, EC 2.1.2.10). Catalysed by glycine cleavage system T protein (aminomethyltransferase): gcvT (IWH25_12980).
3) Dihydrolipoylprotein => Lipoylprotein. Dihydrolipoylprotein + NAD+ <=> Lipoylprotein + NADH + H+ (R03815, EC 1.8.1.4). Catalysed by dihydrolipoyl dehydrogenase: lpdA.
4) From the substrate of step 2: Glycine + Tetrahydrofolate => Ammonia + 5,10-Methylenetetrahydrofolate. Glycine + Tetrahydrofolate + NAD+ <=> 5,10-Methylenetetrahydrofolate + Ammonia + CO2 + NADH + H+ (R01221, EC 1.4.1.27). Catalysed by glycine cleavage system P protein (glycine dehydrogenase): gcvP; dihydrolipoyl dehydrogenase: lpdA; glycine cleavage system T protein (aminomethyltransferase): gcvT; glycine cleavage system H protein: IWH25_04815, gcvH (IWH25_12975).

Serine biosynthesis, glycerate-3P => serine (module M00020, complete in this genome):
1) 3-Phospho-D-glycerate => 3-Phosphonooxypyruvate. 3-Phospho-D-glycerate + NAD+ <=> 3-Phosphonooxypyruvate + NADH + H+ (R01513, EC 1.1.1.95). Catalysed by D-3-phosphoglycerate dehydrogenase / 2-oxoglutarate reductase: IWH25_16340.
2) 3-Phosphonooxypyruvate => O-Phospho-L-serine. O-Phospho-L-serine + 2-Oxoglutarate <=> 3-Phosphonooxypyruvate + L-Glutamate (R04173, EC 2.6.1.52). Catalysed by phosphoserine aminotransferase: serC (IWH25_10010), serC (IWH25_15115).
3) O-Phospho-L-serine => L-Serine. O-Phospho-L-serine + H2O <=> L-Serine + Orthophosphate (R00582, EC 3.1.3.3). Catalysed by phosphoserine phosphatase: serB (IWH25_12425); phosphoserine / homoserine phosphotransferase: thrH (IWH25_03625).

Cysteine biosynthesis, serine => cysteine (module M00021, complete in this genome):
1) L-Serine => O-Acetyl-L-serine. L-Serine + Acetyl-CoA <=> O-Acetyl-L-serine + CoA (R00586, EC 2.3.1.30). Catalysed by serine O-acetyltransferase: cysE (IWH25_06415), cysE (IWH25_12340).
2) O-Acetyl-L-serine + Hydrogen sulfide => L-Cysteine. O-Acetyl-L-serine + Hydrogen sulfide <=> L-Cysteine + Acetate (R00897, EC 2.5.1.47). Catalysed by cysteine synthase: cysK (IWH25_02945).

Phosphate acetyltransferase-acetate kinase pathway, acetyl-CoA => acetate (module M00579, complete in this genome):
1) Acetyl-CoA <=> Acetyl phosphate. Acetyl-CoA + Orthophosphate <=> CoA + Acetyl phosphate (R00230, EC 2.3.1.8). Catalysed by phosphate acetyltransferase: IWH25_15920.
2) Acetyl phosphate <=> Acetate. ATP + Acetate <=> ADP + Acetyl phosphate (R00315, EC 2.7.2.1). Catalysed by acetate kinase: IWH25_15925.

Reductive pentose phosphate cycle (Calvin cycle) (module M00165, partly present):
1) CO2 + D-Ribulose 1,5-bisphosphate => 3-Phospho-D-glycerate. Reaction R00024. No gene is listed for this step.
2) 3-Phospho-D-glycerate <=> 3-Phospho-D-glyceroyl phosphate. Reaction R01512 (IWH25_00250), as in step 3 of module M00002.
3) 3-Phospho-D-glyceroyl phosphate <=> D-Glyceraldehyde 3-phosphate. Reaction R01061 (gap), as in step 2 of module M00002.
4) D-Glyceraldehyde 3-phosphate <=> Glycerone phosphate. Reaction R01015 (IWH25_16025), as in step 1 of module M00002.
5) D-Glyceraldehyde 3-phosphate + Glycerone phosphate <=> D-Fructose 1,6-bisphosphate. D-Fructose 1,6-bisphosphate <=> Glycerone phosphate + D-Glyceraldehyde 3-phosphate (R01068, EC 4.1.2.13). Catalysed by fructose-bisphosphate aldolase, class II: IWH25_00300.
6) D-Fructose 1,6-bisphosphate => D-Fructose 6-phosphate. D-Fructose 1,6-bisphosphate + H2O <=> D-Fructose 6-phosphate + Orthophosphate (R00762, EC 3.1.3.11). Catalysed by fructose-1,6-bisphosphatase I: IWH25_00210.
7) D-Fructose 6-phosphate + D-Glyceraldehyde 3-phosphate <=> D-Erythrose 4-phosphate + D-Xylulose 5-phosphate (R01067, EC 2.2.1.1). Catalysed by transketolase: tkt (IWH25_00235), IWH25_09770, IWH25_09775.
8) D-Erythrose 4-phosphate + Glycerone phosphate => Sedoheptulose 1,7-bisphosphate. Sedoheptulose 1,7-bisphosphate <=> Glycerone phosphate + D-Erythrose 4-phosphate (R01829, EC 4.1.2.13). Catalysed by fructose-bisphosphate aldolase, class II: IWH25_00300.
9) From the product of step 7: D-Erythrose 4-phosphate + D-Fructose 6-phosphate <=> Sedoheptulose 7-phosphate + D-Glyceraldehyde 3-phosphate. Reaction R08575. No gene is listed for this step.
10) From the product of step 8: Sedoheptulose 1,7-bisphosphate => Sedoheptulose 7-phosphate. Reaction R01845. No gene is listed for this step.
11) Sedoheptulose 7-phosphate + D-Glyceraldehyde 3-phosphate <=> D-Ribose 5-phosphate + D-Xylulose 5-phosphate (R01641, EC 2.2.1.1). Catalysed by transketolase: tkt, IWH25_09770, IWH25_09775.
12) D-Ribose 5-phosphate <=> D-Ribulose 5-phosphate (R01056, EC 5.3.1.6). Catalysed by ribose 5-phosphate isomerase A: rpiA (IWH25_00155).
13) From the product of step 11: D-Xylulose 5-phosphate <=> D-Ribulose 5-phosphate. D-Ribulose 5-phosphate <=> D-Xylulose 5-phosphate (R01529, EC 5.1.3.1). Catalysed by ribulose-phosphate 3-epimerase: rpe (IWH25_18575).
14) D-Ribulose 5-phosphate => D-Ribulose 1,5-bisphosphate. ATP + D-Ribulose 5-phosphate <=> ADP + D-Ribulose 1,5-bisphosphate (R01523, EC 2.7.1.19). Catalysed by phosphoribulokinase: IWH25_00215.

Glycolysis (Embden-Meyerhof pathway), glucose => pyruvate (module M00001, partly present):
1) alpha-D-Glucose => alpha-D-Glucose 6-phosphate. Reaction R01786 or R02189 or R09085. No gene is listed for this step.
2) alpha-D-Glucose 6-phosphate <=> D-Fructose 6-phosphate (R13199, EC 5.3.1.9). Catalysed by glucose-6-phosphate isomerase: pgi (IWH25_06895).
3) D-Fructose 6-phosphate => D-Fructose 1,6-bisphosphate. ATP + D-Fructose 6-phosphate <=> ADP + D-Fructose 1,6-bisphosphate (R00756, EC 2.7.1.11). Catalysed by ATP-dependent phosphofructokinase / diphosphate-dependent phosphofructokinase: IWH25_08770.
4) D-Fructose 1,6-bisphosphate <=> Glycerone phosphate + D-Glyceraldehyde 3-phosphate. Reaction R01068 (IWH25_00300), as in step 5 of module M00165.
5) Glycerone phosphate <=> D-Glyceraldehyde 3-phosphate. Reaction R01015 (IWH25_16025), as in step 1 of module M00002.
6) D-Glyceraldehyde 3-phosphate <=> 3-Phospho-D-glyceroyl phosphate. Reaction R01061 (gap), as in step 2 of module M00002.
7) 3-Phospho-D-glyceroyl phosphate <=> 3-Phospho-D-glycerate. Reaction R01512 (IWH25_00250), as in step 3 of module M00002.
8) 3-Phospho-D-glycerate <=> 2-Phospho-D-glycerate. Reaction R01518 (IWH25_06385, IWH25_06940), as in step 4 of module M00002.
9) 2-Phospho-D-glycerate <=> Phosphoenolpyruvate. Reaction R00658 (eno), as in step 5 of module M00002.
10) Phosphoenolpyruvate => Pyruvate. Reaction R00200 (pyk), as in step 6 of module M00002.

Reductive citrate cycle (Arnon-Buchanan cycle) (module M00173, partly present):
1) Acetyl-CoA <=> Pyruvate. Reaction R01196 or R10866. No gene is listed for this step.
2) Pyruvate => Phosphoenolpyruvate. ATP + Pyruvate + H2O <=> AMP + Phosphoenolpyruvate + Orthophosphate (R00199, EC 2.7.9.2). Catalysed by pyruvate, water dikinase: ppsA (IWH25_13260).
3) Phosphoenolpyruvate => Oxaloacetate. Orthophosphate + Oxaloacetate <=> H2O + Phosphoenolpyruvate + CO2 (R00345, EC 4.1.1.31). Catalysed by phosphoenolpyruvate carboxylase: ppc (IWH25_13205).
Alternative to steps 2-3: Pyruvate => Oxaloacetate. ATP + Pyruvate + HCO3- <=> ADP + Orthophosphate + Oxaloacetate (R00344, EC 6.4.1.1). Catalysed by pyruvate carboxylase: IWH25_08465.
4) Oxaloacetate <=> (S)-Malate. Reaction R00342 (IWH25_14955), as in step 10 of module M00009.
5) (S)-Malate <=> Fumarate. Reaction R01082 (IWH25_11360, fumC), as in step 9 of module M00009.
6) Fumarate <=> Succinate. Reaction R02164 (sdhA, IWH25_14930, sdhC, sdhD), as in step 8 of module M00009.
7) Succinate <=> Succinyl-CoA. Reaction R00405 (sucD, sucC), as in step 7 of module M00009.
8) Succinyl-CoA <=> 2-Oxoglutarate. Reaction R01197. No gene is listed for this step.
9) 2-Oxoglutarate <=> Isocitrate. Reaction R00267 (icd, IWH25_17455), as in step 3 of module M00009.
10) Isocitrate => cis-Aconitate. Reaction R01900 (IWH25_10615), as in step 2 of module M00009.
11) cis-Aconitate => Citrate. Reaction R01325 (IWH25_10615), as in step 2 of module M00009.
12) Citrate => (3S)-Citryl-CoA. Reaction R01322. No gene is listed for this step.
13) (3S)-Citryl-CoA => Oxaloacetate + Acetyl-CoA. Reaction R00354. No gene is listed for this step.

Formaldehyde assimilation, serine pathway (module M00346, partly present):
1) Glycine => L-Serine. 5,10-Methylenetetrahydrofolate + Glycine + H2O <=> Tetrahydrofolate + L-Serine (R00945, EC 2.1.2.1). Catalysed by glycine hydroxymethyltransferase: IWH25_06945.
2) L-Serine => Hydroxypyruvate. Reaction R00588. No gene is listed for this step.
3) Hydroxypyruvate => D-Glycerate. D-Glycerate + NAD+ <=> Hydroxypyruvate + NADH + H+ (R01388, EC 1.1.1.29). Catalysed by glycerate dehydrogenase: IWH25_07775.
4) D-Glycerate => 2-Phospho-D-glycerate. D-Glycerate + ATP <=> 2-Phospho-D-glycerate + ADP (R08572, EC 2.7.1.165). Catalysed by glycerate 2-kinase: IWH25_16275.
5) 2-Phospho-D-glycerate <=> Phosphoenolpyruvate. Reaction R00658 (eno), as in step 5 of module M00002.
6) Phosphoenolpyruvate => Oxaloacetate. Reaction R00345 (ppc), as in step 3 of module M00173.
7) Oxaloacetate <=> (S)-Malate. Reaction R00342 (IWH25_14955), as in step 10 of module M00009.
8) (S)-Malate => L-Malyl-CoA. Reaction R01256. No gene is listed for this step.
9) L-Malyl-CoA <=> Glyoxylate. Reaction R00473. No gene is listed for this step.
10) Glyoxylate => Glycine. Reaction R00588. No gene is listed for this step.

Propanoyl-CoA metabolism, propanoyl-CoA => succinyl-CoA (module M00741, partly present):
1) Propanoyl-CoA => (S)-Methylmalonyl-CoA. ATP + Propanoyl-CoA + HCO3- <=> ADP + Orthophosphate + (S)-Methylmalonyl-CoA (R01859, EC 6.4.1.3). Catalysed by propionyl-CoA carboxylase alpha subunit: accC (IWH25_02295); propionyl-CoA carboxylase beta subunit: IWH25_02290.
2) (S)-Methylmalonyl-CoA => (R)-Methylmalonyl-CoA. Reaction R02765. No gene is listed for this step.
3) (R)-Methylmalonyl-CoA <=> Succinyl-CoA (R00833, EC 5.4.99.2). Catalysed by methylmalonyl-CoA mutase: scpA (IWH25_02280).

Further reactions:
Acetyl-CoA => Malonyl-CoA. ATP + Acetyl-CoA + HCO3- <=> ADP + Orthophosphate + Malonyl-CoA (R00742, EC 6.4.1.2). Catalysed by acetyl-CoA carboxylase, biotin carboxylase subunit: accC (IWH25_01360); acetyl-CoA carboxylase carboxyl transferase subunit alpha: IWH25_14845; acetyl-CoA carboxylase carboxyl transferase subunit beta: IWH25_16760; acetyl-CoA carboxylase biotin carboxyl carrier protein: IWH25_01355.
3-Hydroxypropionyl-CoA => Propenoyl-CoA. 3-Hydroxypropionyl-CoA <=> Propenoyl-CoA + H2O (R03045, EC 4.2.1.17). Catalysed by 3-hydroxyacyl-CoA dehydrogenase / enoyl-CoA hydratase / 3-hydroxybutyryl-CoA epimerase: IWH25_06215.
3-Methylfumaryl-CoA => (3S)-Citramalyl-CoA. 3-Methylfumaryl-CoA + H2O <=> (3S)-Citramalyl-CoA (R09282, EC 4.2.1.153). Catalysed by 3-methylfumaryl-CoA hydratase: IWH25_16380.
Crotonoyl-CoA <=> (S)-3-Hydroxybutanoyl-CoA. (S)-3-Hydroxybutanoyl-CoA <=> Crotonoyl-CoA + H2O (R03026, EC 4.2.1.17). Catalysed by 3-hydroxyacyl-CoA dehydrogenase / enoyl-CoA hydratase / 3-hydroxybutyryl-CoA epimerase: IWH25_06215.
(S)-3-Hydroxybutanoyl-CoA <=> Acetoacetyl-CoA. (S)-3-Hydroxybutanoyl-CoA + NAD+ <=> Acetoacetyl-CoA + NADH + H+ (R01975, EC 1.1.1.35). Catalysed by 3-hydroxyacyl-CoA dehydrogenase / enoyl-CoA hydratase / 3-hydroxybutyryl-CoA epimerase: IWH25_06215; 3-hydroxyacyl-CoA dehydrogenase: IWH25_06230.
Acetoacetyl-CoA <=> Acetyl-CoA. 2 Acetyl-CoA <=> CoA + Acetoacetyl-CoA (R00238, EC 2.3.1.9). Catalysed by acetyl-CoA C-acetyltransferase: IWH25_03940, IWH25_06205, IWH25_08875.
Acetoacetyl-CoA <=> (R)-3-Hydroxybutanoyl-CoA. (R)-3-Hydroxybutanoyl-CoA + NADP+ <=> Acetoacetyl-CoA + NADPH + H+ (R01977, EC 1.1.1.36). Catalysed by acetoacetyl-CoA reductase: phbB (IWH25_12545), phbB (IWH25_12550), IWH25_14475, phbB (IWH25_14480).
(R)-3-Hydroxybutanoyl-CoA <=> Crotonoyl-CoA. (R)-3-Hydroxybutanoyl-CoA <=> Crotonoyl-CoA + H2O (R03027, EC 4.2.1.55). Catalysed by 3-hydroxybutyryl-CoA dehydratase: IWH25_01775, IWH25_13365.
Hydrogen peroxide => Oxygen. 2 Hydrogen peroxide <=> Oxygen + 2 H2O (R00009, EC 1.11.1.6). Catalysed by catalase: IWH25_09810.
Acetate => Acetyl-CoA. ATP + Acetate + CoA <=> AMP + Diphosphate + Acetyl-CoA (R00235, EC 6.2.1.1). Catalysed by acetyl-CoA synthetase: acsA (IWH25_02135), IWH25_08010, acs (IWH25_11370).
10-Formyltetrahydrofolate => 5,10-Methenyltetrahydrofolate. 5,10-Methenyltetrahydrofolate + H2O <=> 10-Formyltetrahydrofolate + H+ (R01655, EC 3.5.4.9). Catalysed by methylenetetrahydrofolate dehydrogenase (NADP+) / methenyltetrahydrofolate cyclohydrolase: folD (IWH25_00010).
5,10-Methenyltetrahydrofolate => 5,10-Methylenetetrahydrofolate. 5,10-Methylenetetrahydrofolate + NADP+ <=> 5,10-Methenyltetrahydrofolate + NADPH (R01220, EC 1.5.1.5). Catalysed by methylenetetrahydrofolate dehydrogenase (NADP+) / methenyltetrahydrofolate cyclohydrolase: folD.
5,10-Methylenetetrahydrofolate => 5-Methyltetrahydrofolate. 5-Methyltetrahydrofolate + NAD+ <=> 5,10-Methylenetetrahydrofolate + NADH + H+ (R07168, EC 1.5.1.54). Catalysed by methylenetetrahydrofolate reductase (NADH): metF (IWH25_05480).
Propanoyl-CoA => Propenoyl-CoA. Electron-transferring flavoprotein + Propanoyl-CoA <=> Reduced electron-transferring flavoprotein + Propenoyl-CoA (R04432, EC 1.3.8.1). Catalysed by butyryl-CoA dehydrogenase: IWH25_03950.
3-Oxopropanoate => Acetyl-CoA. 3-Oxopropanoate + CoA + NAD+ <=> Acetyl-CoA + CO2 + NADH + H+ (R00705, EC 1.2.1.18, 1.2.1.27). Catalysed by malonate-semialdehyde dehydrogenase (acetylating) / methylmalonate-semialdehyde dehydrogenase: IWH25_16280, IWH25_17400.
3-Oxopropanoate => Acetyl-CoA. 3-Oxopropanoate + CoA + NADP+ <=> Acetyl-CoA + CO2 + NADPH + H+ (R00706, EC 1.2.1.18). Catalysed by malonate-semialdehyde dehydrogenase (acetylating) / methylmalonate-semialdehyde dehydrogenase: IWH25_16280, IWH25_17400.
(S)-Malate <=> Pyruvate + CO2. (S)-Malate + NADP+ <=> Pyruvate + CO2 + NADPH + H+ (R00216, EC 1.1.1.40). Catalysed by malate dehydrogenase (oxaloacetate-decarboxylating)(NADP+): IWH25_05110, IWH25_07740.
D-Ribose 5-phosphate <=> 5-Phospho-alpha-D-ribose 1-diphosphate. ATP + D-Ribose 5-phosphate <=> AMP + 5-Phospho-alpha-D-ribose 1-diphosphate (R01049, EC 2.7.6.1). Catalysed by ribose-phosphate pyrophosphokinase: IWH25_01220.
2-Oxoglutarate <=> L-Glutamate. L-Glutamate + NADP+ + H2O <=> 2-Oxoglutarate + Ammonia + NADPH + H+ (R00248, EC 1.4.1.3). Catalysed by glutamate dehydrogenase (NAD(P)+): IWH25_05170.
(Z)-But-2-ene-1,2,3-tricarboxylate <=> (2S,3R)-3-Hydroxybutane-1,2,3-tricarboxylate. (2S,3R)-3-Hydroxybutane-1,2,3-tricarboxylate <=> (Z)-But-2-ene-1,2,3-tricarboxylate + H2O (R04425, EC 4.2.1.99). Catalysed by aconitate hydratase 2 / 2-methylisocitrate dehydratase: IWH25_10615.
Pyruvate => Acetyl-CoA. Pyruvate + CoA + NAD+ <=> Acetyl-CoA + CO2 + NADH + H+ (R00209, EC 1.2.1.104). Catalysed by pyruvate dehydrogenase E1 component subunit alpha: pdhA (IWH25_02130); pyruvate dehydrogenase E1 component subunit beta: IWH25_02125; pyruvate dehydrogenase E1 component: aceE (IWH25_00025); dihydrolipoyl dehydrogenase: lpdA; pyruvate dehydrogenase E2 component (dihydrolipoyllysine-residue acetyltransferase): aceF (IWH25_00030), IWH25_02120.
Butanoyl-CoA => Crotonoyl-CoA. Butanoyl-CoA + FAD <=> FADH2 + Crotonoyl-CoA (R01175, EC 1.3.8.1). Catalysed by butyryl-CoA dehydrogenase: IWH25_03950.
(S)-3-Hydroxybutanoyl-CoA <=> Acetoacetyl-CoA. (S)-3-Hydroxybutanoyl-CoA + NADP+ <=> Acetoacetyl-CoA + NADPH + H+ (R01976, EC 1.1.1.157). Catalysed by 3-hydroxybutyryl-CoA dehydrogenase: IWH25_00910, IWH25_13400.
2-Oxoglutarate => Succinyl-CoA. 2-Oxoglutarate + CoA + NAD+ <=> Succinyl-CoA + CO2 + NADH + H+ (R08549, EC 1.2.1.105). Catalysed by 2-oxoglutarate dehydrogenase E1 component: IWH25_14915; dihydrolipoyl dehydrogenase: lpdA; 2-oxoglutarate dehydrogenase E2 component (dihydrolipoamide succinyltransferase): odhB.
alpha-D-Glucose 6-phosphate <=> beta-D-Fructose 6-phosphate (R02740, EC 5.3.1.9). Catalysed by glucose-6-phosphate isomerase: pgi.
L-Serine => Ammonia + Pyruvate. L-Serine <=> Pyruvate + Ammonia (R00220, EC 4.3.1.19). Catalysed by threonine dehydratase: ilvA (IWH25_02960), IWH25_15395.
Formate => CO2. Formate + NAD+ <=> H+ + CO2 + NADH (R00519, EC 1.17.1.9). Catalysed by formate dehydrogenase major subunit: fdnG (IWH25_04850); formate dehydrogenase iron-sulfur subunit: fdxH (IWH25_04845); formate dehydrogenase subunit gamma: IWH25_04840.

Modules complete in this genome:
Serine biosynthesis, glycerate-3P => serine (M00020)
Cysteine biosynthesis, serine => cysteine (M00021)
Citrate cycle, first carbon oxidation, oxaloacetate => 2-oxoglutarate (M00010)
Citrate cycle, second carbon oxidation, 2-oxoglutarate => oxaloacetate (M00011)
Glyoxylate cycle (M00012)
Glycolysis, core module involving three-carbon compounds (M00002)
PRPP biosynthesis, ribose-5P => PRPP (M00005)
Citrate cycle (TCA cycle, Krebs cycle) (M00009)
Glycine cleavage system (M00621)
Phosphate acetyltransferase-acetate kinase pathway, acetyl-CoA => acetate (M00579)
CAM (Crassulacean acid metabolism), dark (M00168)
Pyruvate oxidation, pyruvate => acetyl-CoA (M00307)
